One subsystem of Model Exported from COBRA Toolbox (emilpaulitz/PCM), a genome-scale metabolic model of an organism or community that the file does not name: 1530 reactions and 107 genes (part 24 of 60).

696. photosystem II, EC 1.10.3.9
   2 H2O, water [chloroplast] + 4 H+, proton [chloroplast] + 4 Photon [chloroplast] + 2 Plastoquinone-9 [chloroplast] + 0.00847227 prot_G00279 [chloroplast] + 0.0043989 prot_G00287 [chloroplast] + 0.00585607 prot_G00307 [chloroplast] + 0.00411388 prot_G00566 [chloroplast] + 0.00354605 prot_G00567 [chloroplast] + 0.00863284 prot_G00585 [chloroplast] + 0.00334461 prot_G00915 [chloroplast] + 0.00747528 prot_G01159 [chloroplast] + 0.0106272 prot_G01304 [chloroplast] + 0.0170967 prot_G01604 [chloroplast] + 0.00340117 prot_G01676 [chloroplast] + 0.00884852 prot_G01678 [chloroplast] + 0.0118793 prot_G01703 [chloroplast] + 0.0266649 prot_G01705 [chloroplast] + 0.00342562 prot_P56779 [chloroplast] + 0.00150243 prot_P56781 [chloroplast] + 0.0025454 prot_P56782 [chloroplast] + 0.00239724 prot_P56790 [chloroplast] + 0.00163125 prot_P60129 [chloroplast] + 0.00139477 prot_P61839 [chloroplast] + 0.00161446 prot_P62095 [chloroplast] + 0.00152104 prot_P62100 [chloroplast] + 0.00138054 prot_P62109 [chloroplast] + 0.00172321 prot_P62113 [chloroplast] -> O2, oxygen [chloroplast] + 4 H+, proton [thylakoidLumen] + 2 Plastoquinol-9 [chloroplast]
   Genes: ATTaz_0_CG10110 and ATTaz_0_CG10250 and ATTaz_0_CG10360 and ATTaz_0_CG10850 and ATTaz_0_CG10860 and ATTaz_0_1G42060 and ATTaz_0_1G59500 and ATTaz_0_1G70150 and ATTaz_0_2G13910 and ATTaz_0_2G29660 and ATTaz_0_2G29860 and ATTaz_0_3G30370 and ATTaz_0_4G14310 and ATTaz_0_5G64940 and AtCg00070 and AtCg00080 and AtCg00220 and AtCg00300 and AtCg00550 and AtCg00560 and AtCg00570 and AtCg00580 and AtCg00690 and AtCg00700

697. photosystem II, EC 1.10.3.9
   2 H2O, water [chloroplast] + 4 H+, proton [chloroplast] + 4 Photon [chloroplast] + 2 Plastoquinone-9 [chloroplast] + 0.00847227 prot_G00279 [chloroplast] + 0.0043989 prot_G00287 [chloroplast] + 0.00585607 prot_G00307 [chloroplast] + 0.00411388 prot_G00566 [chloroplast] + 0.00354605 prot_G00567 [chloroplast] + 0.00863284 prot_G00585 [chloroplast] + 0.00334461 prot_G00915 [chloroplast] + 0.00747528 prot_G01159 [chloroplast] + 0.0106272 prot_G01304 [chloroplast] + 0.0170967 prot_G01604 [chloroplast] + 0.0118793 prot_G01641 [chloroplast] + 0.00340117 prot_G01676 [chloroplast] + 0.0266649 prot_G01705 [chloroplast] + 0.0114665 prot_G01724 [chloroplast] + 0.00342562 prot_P56779 [chloroplast] + 0.00150243 prot_P56781 [chloroplast] + 0.0025454 prot_P56782 [chloroplast] + 0.00239724 prot_P56790 [chloroplast] + 0.00163125 prot_P60129 [chloroplast] + 0.00139477 prot_P61839 [chloroplast] + 0.00161446 prot_P62095 [chloroplast] + 0.00152104 prot_P62100 [chloroplast] + 0.00138054 prot_P62109 [chloroplast] + 0.00172321 prot_P62113 [chloroplast] -> O2, oxygen [chloroplast] + 4 H+, proton [thylakoidLumen] + 2 Plastoquinol-9 [chloroplast]
   Genes: ATTaz_0_CG10050 and ATTaz_0_CG10310 and ATTaz_0_CG10360 and ATTaz_0_CG10850 and ATTaz_0_CG10860 and ATTaz_0_1G42060 and ATTaz_0_1G59500 and ATTaz_0_1G70150 and ATTaz_0_2G13910 and ATTaz_0_2G29660 and ATTaz_0_2G29860 and ATTaz_0_3G30370 and ATTaz_0_4G14310 and ATTaz_0_5G64940 and AtCg00070 and AtCg00080 and AtCg00220 and AtCg00300 and AtCg00550 and AtCg00560 and AtCg00570 and AtCg00580 and AtCg00690 and AtCg00700

698. photosystem II, EC 1.10.3.9
   2 H2O, water [chloroplast] + 4 H+, proton [chloroplast] + 4 Photon [chloroplast] + 2 Plastoquinone-9 [chloroplast] + 0.00847227 prot_G00279 [chloroplast] + 0.0043989 prot_G00287 [chloroplast] + 0.00585607 prot_G00307 [chloroplast] + 0.00411388 prot_G00566 [chloroplast] + 0.00354605 prot_G00567 [chloroplast] + 0.00863284 prot_G00585 [chloroplast] + 0.00334461 prot_G00915 [chloroplast] + 0.00747528 prot_G01159 [chloroplast] + 0.0106272 prot_G01304 [chloroplast] + 0.0170967 prot_G01604 [chloroplast] + 0.00340117 prot_G01626 [chloroplast] + 0.011025 prot_G01648 [chloroplast] + 0.0266649 prot_G01705 [chloroplast] + 0.0114665 prot_G01724 [chloroplast] + 0.00342562 prot_P56779 [chloroplast] + 0.00150243 prot_P56781 [chloroplast] + 0.0025454 prot_P56782 [chloroplast] + 0.00239724 prot_P56790 [chloroplast] + 0.00163125 prot_P60129 [chloroplast] + 0.00139477 prot_P61839 [chloroplast] + 0.00161446 prot_P62095 [chloroplast] + 0.00152104 prot_P62100 [chloroplast] + 0.00138054 prot_P62109 [chloroplast] + 0.00172321 prot_P62113 [chloroplast] -> O2, oxygen [chloroplast] + 4 H+, proton [thylakoidLumen] + 2 Plastoquinol-9 [chloroplast]
   Genes: ATTaz_0_CG10190 and ATTaz_0_CG10310 and ATTaz_0_CG10360 and ATTaz_0_CG10710 and ATTaz_0_CG10850 and ATTaz_0_1G42060 and ATTaz_0_1G59500 and ATTaz_0_1G70150 and ATTaz_0_2G13910 and ATTaz_0_2G29660 and ATTaz_0_2G29860 and ATTaz_0_3G30370 and ATTaz_0_4G14310 and ATTaz_0_5G64940 and AtCg00070 and AtCg00080 and AtCg00220 and AtCg00300 and AtCg00550 and AtCg00560 and AtCg00570 and AtCg00580 and AtCg00690 and AtCg00700

699. photosystem II, EC 1.10.3.9
   2 H2O, water [chloroplast] + 4 H+, proton [chloroplast] + 4 Photon [chloroplast] + 2 Plastoquinone-9 [chloroplast] + 0.00847227 prot_G00279 [chloroplast] + 0.0043989 prot_G00287 [chloroplast] + 0.00585607 prot_G00307 [chloroplast] + 0.00411388 prot_G00566 [chloroplast] + 0.00354605 prot_G00567 [chloroplast] + 0.00863284 prot_G00585 [chloroplast] + 0.00334461 prot_G00915 [chloroplast] + 0.00721216 prot_G01119 [chloroplast] + 0.0106272 prot_G01304 [chloroplast] + 0.0170967 prot_G01589 [chloroplast] + 0.0118793 prot_G01643 [chloroplast] + 0.00340117 prot_G01676 [chloroplast] + 0.00884852 prot_G01678 [chloroplast] + 0.0266649 prot_G01705 [chloroplast] + 0.00342562 prot_P56779 [chloroplast] + 0.00150243 prot_P56781 [chloroplast] + 0.0025454 prot_P56782 [chloroplast] + 0.00239724 prot_P56790 [chloroplast] + 0.00163125 prot_P60129 [chloroplast] + 0.00139477 prot_P61839 [chloroplast] + 0.00161446 prot_P62095 [chloroplast] + 0.00152104 prot_P62100 [chloroplast] + 0.00138054 prot_P62109 [chloroplast] + 0.00172321 prot_P62113 [chloroplast] -> O2, oxygen [chloroplast] + 4 H+, proton [thylakoidLumen] + 2 Plastoquinol-9 [chloroplast]
   Genes: ATTaz_0_CG10250 and ATTaz_0_CG10360 and ATTaz_0_CG10700 and ATTaz_0_CG10860 and ATTaz_0_CG11200 and ATTaz_0_1G42060 and ATTaz_0_1G59500 and ATTaz_0_1G70150 and ATTaz_0_2G13910 and ATTaz_0_2G29660 and ATTaz_0_2G29860 and ATTaz_0_3G30370 and ATTaz_0_4G28460 and ATTaz_0_5G64940 and AtCg00070 and AtCg00080 and AtCg00220 and AtCg00300 and AtCg00550 and AtCg00560 and AtCg00570 and AtCg00580 and AtCg00690 and AtCg00700

700. photosystem II, EC 1.10.3.9
   2 H2O, water [chloroplast] + 4 H+, proton [chloroplast] + 4 Photon [chloroplast] + 2 Plastoquinone-9 [chloroplast] + 0.00847227 prot_G00279 [chloroplast] + 0.0043989 prot_G00287 [chloroplast] + 0.00585607 prot_G00307 [chloroplast] + 0.00411388 prot_G00566 [chloroplast] + 0.00354605 prot_G00567 [chloroplast] + 0.00863284 prot_G00585 [chloroplast] + 0.00334461 prot_G00915 [chloroplast] + 0.00747528 prot_G01159 [chloroplast] + 0.0106272 prot_G01304 [chloroplast] + 0.0170967 prot_G01589 [chloroplast] + 0.011025 prot_G01648 [chloroplast] + 0.00340117 prot_G01676 [chloroplast] + 0.0266649 prot_G01705 [chloroplast] + 0.0114665 prot_G01724 [chloroplast] + 0.00342562 prot_P56779 [chloroplast] + 0.00150243 prot_P56781 [chloroplast] + 0.0025454 prot_P56782 [chloroplast] + 0.00239724 prot_P56790 [chloroplast] + 0.00163125 prot_P60129 [chloroplast] + 0.00139477 prot_P61839 [chloroplast] + 0.00161446 prot_P62095 [chloroplast] + 0.00152104 prot_P62100 [chloroplast] + 0.00138054 prot_P62109 [chloroplast] + 0.00172321 prot_P62113 [chloroplast] -> O2, oxygen [chloroplast] + 4 H+, proton [thylakoidLumen] + 2 Plastoquinol-9 [chloroplast]
   Genes: ATTaz_0_CG10190 and ATTaz_0_CG10310 and ATTaz_0_CG10360 and ATTaz_0_CG10700 and ATTaz_0_CG10860 and ATTaz_0_1G42060 and ATTaz_0_1G59500 and ATTaz_0_1G70150 and ATTaz_0_2G13910 and ATTaz_0_2G29660 and ATTaz_0_2G29860 and ATTaz_0_3G30370 and ATTaz_0_4G14310 and ATTaz_0_5G64940 and AtCg00070 and AtCg00080 and AtCg00220 and AtCg00300 and AtCg00550 and AtCg00560 and AtCg00570 and AtCg00580 and AtCg00690 and AtCg00700

701. photosystem II, EC 1.10.3.9
   2 H2O, water [chloroplast] + 4 H+, proton [chloroplast] + 4 Photon [chloroplast] + 2 Plastoquinone-9 [chloroplast] + 0.00847227 prot_G00279 [chloroplast] + 0.0043989 prot_G00287 [chloroplast] + 0.00585607 prot_G00307 [chloroplast] + 0.00411388 prot_G00566 [chloroplast] + 0.00354605 prot_G00567 [chloroplast] + 0.00863284 prot_G00585 [chloroplast] + 0.00334461 prot_G00915 [chloroplast] + 0.00747528 prot_G01159 [chloroplast] + 0.0106272 prot_G01304 [chloroplast] + 0.00340117 prot_G01624 [chloroplast] + 0.011025 prot_G01648 [chloroplast] + 0.0266649 prot_G01705 [chloroplast] + 0.0170967 prot_G01706 [chloroplast] + 0.0114665 prot_G01724 [chloroplast] + 0.00342562 prot_P56779 [chloroplast] + 0.00150243 prot_P56781 [chloroplast] + 0.0025454 prot_P56782 [chloroplast] + 0.00239724 prot_P56790 [chloroplast] + 0.00163125 prot_P60129 [chloroplast] + 0.00139477 prot_P61839 [chloroplast] + 0.00161446 prot_P62095 [chloroplast] + 0.00152104 prot_P62100 [chloroplast] + 0.00138054 prot_P62109 [chloroplast] + 0.00172321 prot_P62113 [chloroplast] -> O2, oxygen [chloroplast] + 4 H+, proton [thylakoidLumen] + 2 Plastoquinol-9 [chloroplast]
   Genes: ATTaz_0_CG10190 and ATTaz_0_CG10310 and ATTaz_0_CG10360 and ATTaz_0_CG10570 and ATTaz_0_CG10990 and ATTaz_0_1G42060 and ATTaz_0_1G59500 and ATTaz_0_1G70150 and ATTaz_0_2G13910 and ATTaz_0_2G29660 and ATTaz_0_2G29860 and ATTaz_0_3G30370 and ATTaz_0_4G14310 and ATTaz_0_5G64940 and AtCg00070 and AtCg00080 and AtCg00220 and AtCg00300 and AtCg00550 and AtCg00560 and AtCg00570 and AtCg00580 and AtCg00690 and AtCg00700

702. photosystem II, EC 1.10.3.9
   2 H2O, water [chloroplast] + 4 H+, proton [chloroplast] + 4 Photon [chloroplast] + 2 Plastoquinone-9 [chloroplast] + 0.00847227 prot_G00279 [chloroplast] + 0.0043989 prot_G00287 [chloroplast] + 0.00585607 prot_G00307 [chloroplast] + 0.00411388 prot_G00566 [chloroplast] + 0.00354605 prot_G00567 [chloroplast] + 0.00863284 prot_G00585 [chloroplast] + 0.00334461 prot_G00915 [chloroplast] + 0.00747528 prot_G01159 [chloroplast] + 0.0106272 prot_G01304 [chloroplast] + 0.0170967 prot_G01597 [chloroplast] + 0.011025 prot_G01648 [chloroplast] + 0.00340117 prot_G01683 [chloroplast] + 0.0266649 prot_G01705 [chloroplast] + 0.0114665 prot_G01724 [chloroplast] + 0.00342562 prot_P56779 [chloroplast] + 0.00150243 prot_P56781 [chloroplast] + 0.0025454 prot_P56782 [chloroplast] + 0.00239724 prot_P56790 [chloroplast] + 0.00163125 prot_P60129 [chloroplast] + 0.00139477 prot_P61839 [chloroplast] + 0.00161446 prot_P62095 [chloroplast] + 0.00152104 prot_P62100 [chloroplast] + 0.00138054 prot_P62109 [chloroplast] + 0.00172321 prot_P62113 [chloroplast] -> O2, oxygen [chloroplast] + 4 H+, proton [thylakoidLumen] + 2 Plastoquinol-9 [chloroplast]
   Genes: ATTaz_0_CG10190 and ATTaz_0_CG10310 and ATTaz_0_CG10360 and ATTaz_0_CG10560 and ATTaz_0_CG11000 and ATTaz_0_1G42060 and ATTaz_0_1G59500 and ATTaz_0_1G70150 and ATTaz_0_2G13910 and ATTaz_0_2G29660 and ATTaz_0_2G29860 and ATTaz_0_3G30370 and ATTaz_0_4G14310 and ATTaz_0_5G64940 and AtCg00070 and AtCg00080 and AtCg00220 and AtCg00300 and AtCg00550 and AtCg00560 and AtCg00570 and AtCg00580 and AtCg00690 and AtCg00700

703. photosystem II, EC 1.10.3.9
   2 H2O, water [chloroplast] + 4 H+, proton [chloroplast] + 4 Photon [chloroplast] + 2 Plastoquinone-9 [chloroplast] + 0.00847227 prot_G00279 [chloroplast] + 0.0043989 prot_G00287 [chloroplast] + 0.00585607 prot_G00307 [chloroplast] + 0.00411388 prot_G00566 [chloroplast] + 0.00354605 prot_G00567 [chloroplast] + 0.00863284 prot_G00585 [chloroplast] + 0.00334461 prot_G00915 [chloroplast] + 0.00747528 prot_G01159 [chloroplast] + 0.0106272 prot_G01304 [chloroplast] + 0.00340117 prot_G01583 [chloroplast] + 0.0170967 prot_G01597 [chloroplast] + 0.0118793 prot_G01703 [chloroplast] + 0.0266649 prot_G01705 [chloroplast] + 0.0114665 prot_G01724 [chloroplast] + 0.00342562 prot_P56779 [chloroplast] + 0.00150243 prot_P56781 [chloroplast] + 0.0025454 prot_P56782 [chloroplast] + 0.00239724 prot_P56790 [chloroplast] + 0.00163125 prot_P60129 [chloroplast] + 0.00139477 prot_P61839 [chloroplast] + 0.00161446 prot_P62095 [chloroplast] + 0.00152104 prot_P62100 [chloroplast] + 0.00138054 prot_P62109 [chloroplast] + 0.00172321 prot_P62113 [chloroplast] -> O2, oxygen [chloroplast] + 4 H+, proton [thylakoidLumen] + 2 Plastoquinol-9 [chloroplast]
   Genes: ATTaz_0_CG10110 and ATTaz_0_CG10310 and ATTaz_0_CG10360 and ATTaz_0_CG10560 and ATTaz_0_CG11080 and ATTaz_0_1G42060 and ATTaz_0_1G59500 and ATTaz_0_1G70150 and ATTaz_0_2G13910 and ATTaz_0_2G29660 and ATTaz_0_2G29860 and ATTaz_0_3G30370 and ATTaz_0_4G14310 and ATTaz_0_5G64940 and AtCg00070 and AtCg00080 and AtCg00220 and AtCg00300 and AtCg00550 and AtCg00560 and AtCg00570 and AtCg00580 and AtCg00690 and AtCg00700

704. photosystem II, EC 1.10.3.9
   2 H2O, water [chloroplast] + 4 H+, proton [chloroplast] + 4 Photon [chloroplast] + 2 Plastoquinone-9 [chloroplast] + 0.00847227 prot_G00279 [chloroplast] + 0.0043989 prot_G00287 [chloroplast] + 0.00585607 prot_G00307 [chloroplast] + 0.00411388 prot_G00566 [chloroplast] + 0.00354605 prot_G00567 [chloroplast] + 0.00863284 prot_G00585 [chloroplast] + 0.00334461 prot_G00915 [chloroplast] + 0.00747528 prot_G01159 [chloroplast] + 0.0106272 prot_G01304 [chloroplast] + 0.00340117 prot_G01626 [chloroplast] + 0.00884852 prot_G01678 [chloroplast] + 0.0118793 prot_G01703 [chloroplast] + 0.0266649 prot_G01705 [chloroplast] + 0.0170967 prot_G01706 [chloroplast] + 0.00342562 prot_P56779 [chloroplast] + 0.00150243 prot_P56781 [chloroplast] + 0.0025454 prot_P56782 [chloroplast] + 0.00239724 prot_P56790 [chloroplast] + 0.00163125 prot_P60129 [chloroplast] + 0.00139477 prot_P61839 [chloroplast] + 0.00161446 prot_P62095 [chloroplast] + 0.00152104 prot_P62100 [chloroplast] + 0.00138054 prot_P62109 [chloroplast] + 0.00172321 prot_P62113 [chloroplast] -> O2, oxygen [chloroplast] + 4 H+, proton [thylakoidLumen] + 2 Plastoquinol-9 [chloroplast]
   Genes: ATTaz_0_CG10110 and ATTaz_0_CG10250 and ATTaz_0_CG10360 and ATTaz_0_CG10710 and ATTaz_0_CG10990 and ATTaz_0_1G42060 and ATTaz_0_1G59500 and ATTaz_0_1G70150 and ATTaz_0_2G13910 and ATTaz_0_2G29660 and ATTaz_0_2G29860 and ATTaz_0_3G30370 and ATTaz_0_4G14310 and ATTaz_0_5G64940 and AtCg00070 and AtCg00080 and AtCg00220 and AtCg00300 and AtCg00550 and AtCg00560 and AtCg00570 and AtCg00580 and AtCg00690 and AtCg00700

705. photosystem II, EC 1.10.3.9
   2 H2O, water [chloroplast] + 4 H+, proton [chloroplast] + 4 Photon [chloroplast] + 2 Plastoquinone-9 [chloroplast] + 0.00847227 prot_G00279 [chloroplast] + 0.0043989 prot_G00287 [chloroplast] + 0.00585607 prot_G00307 [chloroplast] + 0.00411388 prot_G00566 [chloroplast] + 0.00354605 prot_G00567 [chloroplast] + 0.00863284 prot_G00585 [chloroplast] + 0.00334461 prot_G00915 [chloroplast] + 0.00747528 prot_G01159 [chloroplast] + 0.0106272 prot_G01304 [chloroplast] + 0.0170967 prot_G01589 [chloroplast] + 0.00884852 prot_G01678 [chloroplast] + 0.00340117 prot_G01683 [chloroplast] + 0.0118793 prot_G01703 [chloroplast] + 0.0266649 prot_G01705 [chloroplast] + 0.00342562 prot_P56779 [chloroplast] + 0.00150243 prot_P56781 [chloroplast] + 0.0025454 prot_P56782 [chloroplast] + 0.00239724 prot_P56790 [chloroplast] + 0.00163125 prot_P60129 [chloroplast] + 0.00139477 prot_P61839 [chloroplast] + 0.00161446 prot_P62095 [chloroplast] + 0.00152104 prot_P62100 [chloroplast] + 0.00138054 prot_P62109 [chloroplast] + 0.00172321 prot_P62113 [chloroplast] -> O2, oxygen [chloroplast] + 4 H+, proton [thylakoidLumen] + 2 Plastoquinol-9 [chloroplast]
   Genes: ATTaz_0_CG10110 and ATTaz_0_CG10250 and ATTaz_0_CG10360 and ATTaz_0_CG10700 and ATTaz_0_CG11000 and ATTaz_0_1G42060 and ATTaz_0_1G59500 and ATTaz_0_1G70150 and ATTaz_0_2G13910 and ATTaz_0_2G29660 and ATTaz_0_2G29860 and ATTaz_0_3G30370 and ATTaz_0_4G14310 and ATTaz_0_5G64940 and AtCg00070 and AtCg00080 and AtCg00220 and AtCg00300 and AtCg00550 and AtCg00560 and AtCg00570 and AtCg00580 and AtCg00690 and AtCg00700

706. photosystem II, EC 1.10.3.9
   2 H2O, water [chloroplast] + 4 H+, proton [chloroplast] + 4 Photon [chloroplast] + 2 Plastoquinone-9 [chloroplast] + 0.00847227 prot_G00279 [chloroplast] + 0.0043989 prot_G00287 [chloroplast] + 0.00585607 prot_G00307 [chloroplast] + 0.00411388 prot_G00566 [chloroplast] + 0.00354605 prot_G00567 [chloroplast] + 0.00863284 prot_G00585 [chloroplast] + 0.00334461 prot_G00915 [chloroplast] + 0.00747528 prot_G01159 [chloroplast] + 0.0106272 prot_G01304 [chloroplast] + 0.00340117 prot_G01626 [chloroplast] + 0.0118793 prot_G01641 [chloroplast] + 0.0266649 prot_G01705 [chloroplast] + 0.0170967 prot_G01706 [chloroplast] + 0.0114665 prot_G01724 [chloroplast] + 0.00342562 prot_P56779 [chloroplast] + 0.00150243 prot_P56781 [chloroplast] + 0.0025454 prot_P56782 [chloroplast] + 0.00239724 prot_P56790 [chloroplast] + 0.00163125 prot_P60129 [chloroplast] + 0.00139477 prot_P61839 [chloroplast] + 0.00161446 prot_P62095 [chloroplast] + 0.00152104 prot_P62100 [chloroplast] + 0.00138054 prot_P62109 [chloroplast] + 0.00172321 prot_P62113 [chloroplast] -> O2, oxygen [chloroplast] + 4 H+, proton [thylakoidLumen] + 2 Plastoquinol-9 [chloroplast]
   Genes: ATTaz_0_CG10050 and ATTaz_0_CG10310 and ATTaz_0_CG10360 and ATTaz_0_CG10710 and ATTaz_0_CG10990 and ATTaz_0_1G42060 and ATTaz_0_1G59500 and ATTaz_0_1G70150 and ATTaz_0_2G13910 and ATTaz_0_2G29660 and ATTaz_0_2G29860 and ATTaz_0_3G30370 and ATTaz_0_4G14310 and ATTaz_0_5G64940 and AtCg00070 and AtCg00080 and AtCg00220 and AtCg00300 and AtCg00550 and AtCg00560 and AtCg00570 and AtCg00580 and AtCg00690 and AtCg00700

707. photosystem II, EC 1.10.3.9
   2 H2O, water [chloroplast] + 4 H+, proton [chloroplast] + 4 Photon [chloroplast] + 2 Plastoquinone-9 [chloroplast] + 0.00847227 prot_G00279 [chloroplast] + 0.0043989 prot_G00287 [chloroplast] + 0.00585607 prot_G00307 [chloroplast] + 0.00411388 prot_G00566 [chloroplast] + 0.00354605 prot_G00567 [chloroplast] + 0.00863284 prot_G00585 [chloroplast] + 0.00334461 prot_G00915 [chloroplast] + 0.00747528 prot_G01159 [chloroplast] + 0.0106272 prot_G01304 [chloroplast] + 0.0170967 prot_G01589 [chloroplast] + 0.0118793 prot_G01641 [chloroplast] + 0.00340117 prot_G01683 [chloroplast] + 0.0266649 prot_G01705 [chloroplast] + 0.0114665 prot_G01724 [chloroplast] + 0.00342562 prot_P56779 [chloroplast] + 0.00150243 prot_P56781 [chloroplast] + 0.0025454 prot_P56782 [chloroplast] + 0.00239724 prot_P56790 [chloroplast] + 0.00163125 prot_P60129 [chloroplast] + 0.00139477 prot_P61839 [chloroplast] + 0.00161446 prot_P62095 [chloroplast] + 0.00152104 prot_P62100 [chloroplast] + 0.00138054 prot_P62109 [chloroplast] + 0.00172321 prot_P62113 [chloroplast] -> O2, oxygen [chloroplast] + 4 H+, proton [thylakoidLumen] + 2 Plastoquinol-9 [chloroplast]
   Genes: ATTaz_0_CG10050 and ATTaz_0_CG10310 and ATTaz_0_CG10360 and ATTaz_0_CG10700 and ATTaz_0_CG11000 and ATTaz_0_1G42060 and ATTaz_0_1G59500 and ATTaz_0_1G70150 and ATTaz_0_2G13910 and ATTaz_0_2G29660 and ATTaz_0_2G29860 and ATTaz_0_3G30370 and ATTaz_0_4G14310 and ATTaz_0_5G64940 and AtCg00070 and AtCg00080 and AtCg00220 and AtCg00300 and AtCg00550 and AtCg00560 and AtCg00570 and AtCg00580 and AtCg00690 and AtCg00700

708. photosystem II, EC 1.10.3.9
   2 H2O, water [chloroplast] + 4 H+, proton [chloroplast] + 4 Photon [chloroplast] + 2 Plastoquinone-9 [chloroplast] + 0.00847227 prot_G00279 [chloroplast] + 0.0043989 prot_G00287 [chloroplast] + 0.00585607 prot_G00307 [chloroplast] + 0.00411388 prot_G00566 [chloroplast] + 0.00354605 prot_G00567 [chloroplast] + 0.00863284 prot_G00585 [chloroplast] + 0.00334461 prot_G00915 [chloroplast] + 0.00747528 prot_G01159 [chloroplast] + 0.0106272 prot_G01304 [chloroplast] + 0.0170967 prot_G01604 [chloroplast] + 0.0118793 prot_G01641 [chloroplast] + 0.00340117 prot_G01676 [chloroplast] + 0.00884852 prot_G01678 [chloroplast] + 0.0266649 prot_G01705 [chloroplast] + 0.00342562 prot_P56779 [chloroplast] + 0.00150243 prot_P56781 [chloroplast] + 0.0025454 prot_P56782 [chloroplast] + 0.00239724 prot_P56790 [chloroplast] + 0.00163125 prot_P60129 [chloroplast] + 0.00139477 prot_P61839 [chloroplast] + 0.00161446 prot_P62095 [chloroplast] + 0.00152104 prot_P62100 [chloroplast] + 0.00138054 prot_P62109 [chloroplast] + 0.00172321 prot_P62113 [chloroplast] -> O2, oxygen [chloroplast] + 4 H+, proton [thylakoidLumen] + 2 Plastoquinol-9 [chloroplast]
   Genes: ATTaz_0_CG10050 and ATTaz_0_CG10250 and ATTaz_0_CG10360 and ATTaz_0_CG10850 and ATTaz_0_CG10860 and ATTaz_0_1G42060 and ATTaz_0_1G59500 and ATTaz_0_1G70150 and ATTaz_0_2G13910 and ATTaz_0_2G29660 and ATTaz_0_2G29860 and ATTaz_0_3G30370 and ATTaz_0_4G14310 and ATTaz_0_5G64940 and AtCg00070 and AtCg00080 and AtCg00220 and AtCg00300 and AtCg00550 and AtCg00560 and AtCg00570 and AtCg00580 and AtCg00690 and AtCg00700

709. photosystem II, EC 1.10.3.9
   2 H2O, water [chloroplast] + 4 H+, proton [chloroplast] + 4 Photon [chloroplast] + 2 Plastoquinone-9 [chloroplast] + 0.00847227 prot_G00279 [chloroplast] + 0.0043989 prot_G00287 [chloroplast] + 0.00585607 prot_G00307 [chloroplast] + 0.00411388 prot_G00566 [chloroplast] + 0.00354605 prot_G00567 [chloroplast] + 0.00863284 prot_G00585 [chloroplast] + 0.00334461 prot_G00915 [chloroplast] + 0.00747528 prot_G01159 [chloroplast] + 0.0106272 prot_G01304 [chloroplast] + 0.0170967 prot_G01604 [chloroplast] + 0.00340117 prot_G01626 [chloroplast] + 0.011025 prot_G01648 [chloroplast] + 0.00884852 prot_G01678 [chloroplast] + 0.0266649 prot_G01705 [chloroplast] + 0.00342562 prot_P56779 [chloroplast] + 0.00150243 prot_P56781 [chloroplast] + 0.0025454 prot_P56782 [chloroplast] + 0.00239724 prot_P56790 [chloroplast] + 0.00163125 prot_P60129 [chloroplast] + 0.00139477 prot_P61839 [chloroplast] + 0.00161446 prot_P62095 [chloroplast] + 0.00152104 prot_P62100 [chloroplast] + 0.00138054 prot_P62109 [chloroplast] + 0.00172321 prot_P62113 [chloroplast] -> O2, oxygen [chloroplast] + 4 H+, proton [thylakoidLumen] + 2 Plastoquinol-9 [chloroplast]
   Genes: ATTaz_0_CG10190 and ATTaz_0_CG10250 and ATTaz_0_CG10360 and ATTaz_0_CG10710 and ATTaz_0_CG10850 and ATTaz_0_1G42060 and ATTaz_0_1G59500 and ATTaz_0_1G70150 and ATTaz_0_2G13910 and ATTaz_0_2G29660 and ATTaz_0_2G29860 and ATTaz_0_3G30370 and ATTaz_0_4G14310 and ATTaz_0_5G64940 and AtCg00070 and AtCg00080 and AtCg00220 and AtCg00300 and AtCg00550 and AtCg00560 and AtCg00570 and AtCg00580 and AtCg00690 and AtCg00700

710. photosystem II, EC 1.10.3.9
   2 H2O, water [chloroplast] + 4 H+, proton [chloroplast] + 4 Photon [chloroplast] + 2 Plastoquinone-9 [chloroplast] + 0.00847227 prot_G00279 [chloroplast] + 0.0043989 prot_G00287 [chloroplast] + 0.00585607 prot_G00307 [chloroplast] + 0.00411388 prot_G00566 [chloroplast] + 0.00354605 prot_G00567 [chloroplast] + 0.00863284 prot_G00585 [chloroplast] + 0.00334461 prot_G00915 [chloroplast] + 0.00721216 prot_G01119 [chloroplast] + 0.0106272 prot_G01304 [chloroplast] + 0.00340117 prot_G01624 [chloroplast] + 0.0118793 prot_G01643 [chloroplast] + 0.00884852 prot_G01678 [chloroplast] + 0.0266649 prot_G01705 [chloroplast] + 0.0170967 prot_G01706 [chloroplast] + 0.00342562 prot_P56779 [chloroplast] + 0.00150243 prot_P56781 [chloroplast] + 0.0025454 prot_P56782 [chloroplast] + 0.00239724 prot_P56790 [chloroplast] + 0.00163125 prot_P60129 [chloroplast] + 0.00139477 prot_P61839 [chloroplast] + 0.00161446 prot_P62095 [chloroplast] + 0.00152104 prot_P62100 [chloroplast] + 0.00138054 prot_P62109 [chloroplast] + 0.00172321 prot_P62113 [chloroplast] -> O2, oxygen [chloroplast] + 4 H+, proton [thylakoidLumen] + 2 Plastoquinol-9 [chloroplast]
   Genes: ATTaz_0_CG10250 and ATTaz_0_CG10360 and ATTaz_0_CG10570 and ATTaz_0_CG10990 and ATTaz_0_CG11200 and ATTaz_0_1G42060 and ATTaz_0_1G59500 and ATTaz_0_1G70150 and ATTaz_0_2G13910 and ATTaz_0_2G29660 and ATTaz_0_2G29860 and ATTaz_0_3G30370 and ATTaz_0_4G28460 and ATTaz_0_5G64940 and AtCg00070 and AtCg00080 and AtCg00220 and AtCg00300 and AtCg00550 and AtCg00560 and AtCg00570 and AtCg00580 and AtCg00690 and AtCg00700

711. photosystem II, EC 1.10.3.9
   2 H2O, water [chloroplast] + 4 H+, proton [chloroplast] + 4 Photon [chloroplast] + 2 Plastoquinone-9 [chloroplast] + 0.00847227 prot_G00279 [chloroplast] + 0.0043989 prot_G00287 [chloroplast] + 0.00585607 prot_G00307 [chloroplast] + 0.00411388 prot_G00566 [chloroplast] + 0.00354605 prot_G00567 [chloroplast] + 0.00863284 prot_G00585 [chloroplast] + 0.00334461 prot_G00915 [chloroplast] + 0.00747528 prot_G01159 [chloroplast] + 0.0106272 prot_G01304 [chloroplast] + 0.0170967 prot_G01589 [chloroplast] + 0.011025 prot_G01648 [chloroplast] + 0.00340117 prot_G01676 [chloroplast] + 0.00884852 prot_G01678 [chloroplast] + 0.0266649 prot_G01705 [chloroplast] + 0.00342562 prot_P56779 [chloroplast] + 0.00150243 prot_P56781 [chloroplast] + 0.0025454 prot_P56782 [chloroplast] + 0.00239724 prot_P56790 [chloroplast] + 0.00163125 prot_P60129 [chloroplast] + 0.00139477 prot_P61839 [chloroplast] + 0.00161446 prot_P62095 [chloroplast] + 0.00152104 prot_P62100 [chloroplast] + 0.00138054 prot_P62109 [chloroplast] + 0.00172321 prot_P62113 [chloroplast] -> O2, oxygen [chloroplast] + 4 H+, proton [thylakoidLumen] + 2 Plastoquinol-9 [chloroplast]
   Genes: ATTaz_0_CG10190 and ATTaz_0_CG10250 and ATTaz_0_CG10360 and ATTaz_0_CG10700 and ATTaz_0_CG10860 and ATTaz_0_1G42060 and ATTaz_0_1G59500 and ATTaz_0_1G70150 and ATTaz_0_2G13910 and ATTaz_0_2G29660 and ATTaz_0_2G29860 and ATTaz_0_3G30370 and ATTaz_0_4G14310 and ATTaz_0_5G64940 and AtCg00070 and AtCg00080 and AtCg00220 and AtCg00300 and AtCg00550 and AtCg00560 and AtCg00570 and AtCg00580 and AtCg00690 and AtCg00700

712. photosystem II, EC 1.10.3.9
   2 H2O, water [chloroplast] + 4 H+, proton [chloroplast] + 4 Photon [chloroplast] + 2 Plastoquinone-9 [chloroplast] + 0.00847227 prot_G00279 [chloroplast] + 0.0043989 prot_G00287 [chloroplast] + 0.00585607 prot_G00307 [chloroplast] + 0.00411388 prot_G00566 [chloroplast] + 0.00354605 prot_G00567 [chloroplast] + 0.00863284 prot_G00585 [chloroplast] + 0.00334461 prot_G00915 [chloroplast] + 0.00747528 prot_G01159 [chloroplast] + 0.0106272 prot_G01304 [chloroplast] + 0.00340117 prot_G01624 [chloroplast] + 0.011025 prot_G01648 [chloroplast] + 0.00884852 prot_G01678 [chloroplast] + 0.0266649 prot_G01705 [chloroplast] + 0.0170967 prot_G01706 [chloroplast] + 0.00342562 prot_P56779 [chloroplast] + 0.00150243 prot_P56781 [chloroplast] + 0.0025454 prot_P56782 [chloroplast] + 0.00239724 prot_P56790 [chloroplast] + 0.00163125 prot_P60129 [chloroplast] + 0.00139477 prot_P61839 [chloroplast] + 0.00161446 prot_P62095 [chloroplast] + 0.00152104 prot_P62100 [chloroplast] + 0.00138054 prot_P62109 [chloroplast] + 0.00172321 prot_P62113 [chloroplast] -> O2, oxygen [chloroplast] + 4 H+, proton [thylakoidLumen] + 2 Plastoquinol-9 [chloroplast]
   Genes: ATTaz_0_CG10190 and ATTaz_0_CG10250 and ATTaz_0_CG10360 and ATTaz_0_CG10570 and ATTaz_0_CG10990 and ATTaz_0_1G42060 and ATTaz_0_1G59500 and ATTaz_0_1G70150 and ATTaz_0_2G13910 and ATTaz_0_2G29660 and ATTaz_0_2G29860 and ATTaz_0_3G30370 and ATTaz_0_4G14310 and ATTaz_0_5G64940 and AtCg00070 and AtCg00080 and AtCg00220 and AtCg00300 and AtCg00550 and AtCg00560 and AtCg00570 and AtCg00580 and AtCg00690 and AtCg00700

713. photosystem II, EC 1.10.3.9
   2 H2O, water [chloroplast] + 4 H+, proton [chloroplast] + 4 Photon [chloroplast] + 2 Plastoquinone-9 [chloroplast] + 0.00847227 prot_G00279 [chloroplast] + 0.0043989 prot_G00287 [chloroplast] + 0.00585607 prot_G00307 [chloroplast] + 0.00411388 prot_G00566 [chloroplast] + 0.00354605 prot_G00567 [chloroplast] + 0.00863284 prot_G00585 [chloroplast] + 0.00334461 prot_G00915 [chloroplast] + 0.00747528 prot_G01159 [chloroplast] + 0.0106272 prot_G01304 [chloroplast] + 0.0170967 prot_G01597 [chloroplast] + 0.011025 prot_G01648 [chloroplast] + 0.00884852 prot_G01678 [chloroplast] + 0.00340117 prot_G01683 [chloroplast] + 0.0266649 prot_G01705 [chloroplast] + 0.00342562 prot_P56779 [chloroplast] + 0.00150243 prot_P56781 [chloroplast] + 0.0025454 prot_P56782 [chloroplast] + 0.00239724 prot_P56790 [chloroplast] + 0.00163125 prot_P60129 [chloroplast] + 0.00139477 prot_P61839 [chloroplast] + 0.00161446 prot_P62095 [chloroplast] + 0.00152104 prot_P62100 [chloroplast] + 0.00138054 prot_P62109 [chloroplast] + 0.00172321 prot_P62113 [chloroplast] -> O2, oxygen [chloroplast] + 4 H+, proton [thylakoidLumen] + 2 Plastoquinol-9 [chloroplast]
   Genes: ATTaz_0_CG10190 and ATTaz_0_CG10250 and ATTaz_0_CG10360 and ATTaz_0_CG10560 and ATTaz_0_CG11000 and ATTaz_0_1G42060 and ATTaz_0_1G59500 and ATTaz_0_1G70150 and ATTaz_0_2G13910 and ATTaz_0_2G29660 and ATTaz_0_2G29860 and ATTaz_0_3G30370 and ATTaz_0_4G14310 and ATTaz_0_5G64940 and AtCg00070 and AtCg00080 and AtCg00220 and AtCg00300 and AtCg00550 and AtCg00560 and AtCg00570 and AtCg00580 and AtCg00690 and AtCg00700

714. photosystem II, EC 1.10.3.9
   2 H2O, water [chloroplast] + 4 H+, proton [chloroplast] + 4 Photon [chloroplast] + 2 Plastoquinone-9 [chloroplast] + 0.00847227 prot_G00279 [chloroplast] + 0.0043989 prot_G00287 [chloroplast] + 0.00585607 prot_G00307 [chloroplast] + 0.00411388 prot_G00566 [chloroplast] + 0.00354605 prot_G00567 [chloroplast] + 0.00863284 prot_G00585 [chloroplast] + 0.00334461 prot_G00915 [chloroplast] + 0.00747528 prot_G01159 [chloroplast] + 0.0106272 prot_G01304 [chloroplast] + 0.00340117 prot_G01583 [chloroplast] + 0.0170967 prot_G01597 [chloroplast] + 0.00884852 prot_G01678 [chloroplast] + 0.0118793 prot_G01703 [chloroplast] + 0.0266649 prot_G01705 [chloroplast] + 0.00342562 prot_P56779 [chloroplast] + 0.00150243 prot_P56781 [chloroplast] + 0.0025454 prot_P56782 [chloroplast] + 0.00239724 prot_P56790 [chloroplast] + 0.00163125 prot_P60129 [chloroplast] + 0.00139477 prot_P61839 [chloroplast] + 0.00161446 prot_P62095 [chloroplast] + 0.00152104 prot_P62100 [chloroplast] + 0.00138054 prot_P62109 [chloroplast] + 0.00172321 prot_P62113 [chloroplast] -> O2, oxygen [chloroplast] + 4 H+, proton [thylakoidLumen] + 2 Plastoquinol-9 [chloroplast]
   Genes: ATTaz_0_CG10110 and ATTaz_0_CG10250 and ATTaz_0_CG10360 and ATTaz_0_CG10560 and ATTaz_0_CG11080 and ATTaz_0_1G42060 and ATTaz_0_1G59500 and ATTaz_0_1G70150 and ATTaz_0_2G13910 and ATTaz_0_2G29660 and ATTaz_0_2G29860 and ATTaz_0_3G30370 and ATTaz_0_4G14310 and ATTaz_0_5G64940 and AtCg00070 and AtCg00080 and AtCg00220 and AtCg00300 and AtCg00550 and AtCg00560 and AtCg00570 and AtCg00580 and AtCg00690 and AtCg00700

715. photosystem II, EC 1.10.3.9
   2 H2O, water [chloroplast] + 4 H+, proton [chloroplast] + 4 Photon [chloroplast] + 2 Plastoquinone-9 [chloroplast] + 0.00847227 prot_G00279 [chloroplast] + 0.0043989 prot_G00287 [chloroplast] + 0.00585607 prot_G00307 [chloroplast] + 0.00411388 prot_G00566 [chloroplast] + 0.00354605 prot_G00567 [chloroplast] + 0.00863284 prot_G00585 [chloroplast] + 0.00334461 prot_G00915 [chloroplast] + 0.00747528 prot_G01159 [chloroplast] + 0.0106272 prot_G01304 [chloroplast] + 0.00340117 prot_G01583 [chloroplast] + 0.0170967 prot_G01597 [chloroplast] + 0.0118793 prot_G01641 [chloroplast] + 0.0266649 prot_G01705 [chloroplast] + 0.0114665 prot_G01724 [chloroplast] + 0.00342562 prot_P56779 [chloroplast] + 0.00150243 prot_P56781 [chloroplast] + 0.0025454 prot_P56782 [chloroplast] + 0.00239724 prot_P56790 [chloroplast] + 0.00163125 prot_P60129 [chloroplast] + 0.00139477 prot_P61839 [chloroplast] + 0.00161446 prot_P62095 [chloroplast] + 0.00152104 prot_P62100 [chloroplast] + 0.00138054 prot_P62109 [chloroplast] + 0.00172321 prot_P62113 [chloroplast] -> O2, oxygen [chloroplast] + 4 H+, proton [thylakoidLumen] + 2 Plastoquinol-9 [chloroplast]
   Genes: ATTaz_0_CG10050 and ATTaz_0_CG10310 and ATTaz_0_CG10360 and ATTaz_0_CG10560 and ATTaz_0_CG11080 and ATTaz_0_1G42060 and ATTaz_0_1G59500 and ATTaz_0_1G70150 and ATTaz_0_2G13910 and ATTaz_0_2G29660 and ATTaz_0_2G29860 and ATTaz_0_3G30370 and ATTaz_0_4G14310 and ATTaz_0_5G64940 and AtCg00070 and AtCg00080 and AtCg00220 and AtCg00300 and AtCg00550 and AtCg00560 and AtCg00570 and AtCg00580 and AtCg00690 and AtCg00700

716. photosystem II, EC 1.10.3.9
   2 H2O, water [chloroplast] + 4 H+, proton [chloroplast] + 4 Photon [chloroplast] + 2 Plastoquinone-9 [chloroplast] + 0.00847227 prot_G00279 [chloroplast] + 0.0043989 prot_G00287 [chloroplast] + 0.00585607 prot_G00307 [chloroplast] + 0.00411388 prot_G00566 [chloroplast] + 0.00354605 prot_G00567 [chloroplast] + 0.00863284 prot_G00585 [chloroplast] + 0.00334461 prot_G00915 [chloroplast] + 0.00747528 prot_G01159 [chloroplast] + 0.0106272 prot_G01304 [chloroplast] + 0.00340117 prot_G01626 [chloroplast] + 0.0118793 prot_G01641 [chloroplast] + 0.00884852 prot_G01678 [chloroplast] + 0.0266649 prot_G01705 [chloroplast] + 0.0170967 prot_G01706 [chloroplast] + 0.00342562 prot_P56779 [chloroplast] + 0.00150243 prot_P56781 [chloroplast] + 0.0025454 prot_P56782 [chloroplast] + 0.00239724 prot_P56790 [chloroplast] + 0.00163125 prot_P60129 [chloroplast] + 0.00139477 prot_P61839 [chloroplast] + 0.00161446 prot_P62095 [chloroplast] + 0.00152104 prot_P62100 [chloroplast] + 0.00138054 prot_P62109 [chloroplast] + 0.00172321 prot_P62113 [chloroplast] -> O2, oxygen [chloroplast] + 4 H+, proton [thylakoidLumen] + 2 Plastoquinol-9 [chloroplast]
   Genes: ATTaz_0_CG10050 and ATTaz_0_CG10250 and ATTaz_0_CG10360 and ATTaz_0_CG10710 and ATTaz_0_CG10990 and ATTaz_0_1G42060 and ATTaz_0_1G59500 and ATTaz_0_1G70150 and ATTaz_0_2G13910 and ATTaz_0_2G29660 and ATTaz_0_2G29860 and ATTaz_0_3G30370 and ATTaz_0_4G14310 and ATTaz_0_5G64940 and AtCg00070 and AtCg00080 and AtCg00220 and AtCg00300 and AtCg00550 and AtCg00560 and AtCg00570 and AtCg00580 and AtCg00690 and AtCg00700

717. photosystem II, EC 1.10.3.9
   2 H2O, water [chloroplast] + 4 H+, proton [chloroplast] + 4 Photon [chloroplast] + 2 Plastoquinone-9 [chloroplast] + 0.00847227 prot_G00279 [chloroplast] + 0.0043989 prot_G00287 [chloroplast] + 0.00585607 prot_G00307 [chloroplast] + 0.00411388 prot_G00566 [chloroplast] + 0.00354605 prot_G00567 [chloroplast] + 0.00863284 prot_G00585 [chloroplast] + 0.00334461 prot_G00915 [chloroplast] + 0.00747528 prot_G01159 [chloroplast] + 0.0106272 prot_G01304 [chloroplast] + 0.0170967 prot_G01589 [chloroplast] + 0.0118793 prot_G01641 [chloroplast] + 0.00884852 prot_G01678 [chloroplast] + 0.00340117 prot_G01683 [chloroplast] + 0.0266649 prot_G01705 [chloroplast] + 0.00342562 prot_P56779 [chloroplast] + 0.00150243 prot_P56781 [chloroplast] + 0.0025454 prot_P56782 [chloroplast] + 0.00239724 prot_P56790 [chloroplast] + 0.00163125 prot_P60129 [chloroplast] + 0.00139477 prot_P61839 [chloroplast] + 0.00161446 prot_P62095 [chloroplast] + 0.00152104 prot_P62100 [chloroplast] + 0.00138054 prot_P62109 [chloroplast] + 0.00172321 prot_P62113 [chloroplast] -> O2, oxygen [chloroplast] + 4 H+, proton [thylakoidLumen] + 2 Plastoquinol-9 [chloroplast]
   Genes: ATTaz_0_CG10050 and ATTaz_0_CG10250 and ATTaz_0_CG10360 and ATTaz_0_CG10700 and ATTaz_0_CG11000 and ATTaz_0_1G42060 and ATTaz_0_1G59500 and ATTaz_0_1G70150 and ATTaz_0_2G13910 and ATTaz_0_2G29660 and ATTaz_0_2G29860 and ATTaz_0_3G30370 and ATTaz_0_4G14310 and ATTaz_0_5G64940 and AtCg00070 and AtCg00080 and AtCg00220 and AtCg00300 and AtCg00550 and AtCg00560 and AtCg00570 and AtCg00580 and AtCg00690 and AtCg00700

718. photosystem II, EC 1.10.3.9
   2 H2O, water [chloroplast] + 4 H+, proton [chloroplast] + 4 Photon [chloroplast] + 2 Plastoquinone-9 [chloroplast] + 0.00847227 prot_G00279 [chloroplast] + 0.0043989 prot_G00287 [chloroplast] + 0.00585607 prot_G00307 [chloroplast] + 0.00411388 prot_G00566 [chloroplast] + 0.00354605 prot_G00567 [chloroplast] + 0.00863284 prot_G00585 [chloroplast] + 0.00334461 prot_G00915 [chloroplast] + 0.00747528 prot_G01159 [chloroplast] + 0.0106272 prot_G01304 [chloroplast] + 0.0170967 prot_G01604 [chloroplast] + 0.00340117 prot_G01626 [chloroplast] + 0.0118793 prot_G01703 [chloroplast] + 0.0266649 prot_G01705 [chloroplast] + 0.0114665 prot_G01724 [chloroplast] + 0.00342562 prot_P56779 [chloroplast] + 0.00150243 prot_P56781 [chloroplast] + 0.0025454 prot_P56782 [chloroplast] + 0.00239724 prot_P56790 [chloroplast] + 0.00163125 prot_P60129 [chloroplast] + 0.00139477 prot_P61839 [chloroplast] + 0.00161446 prot_P62095 [chloroplast] + 0.00152104 prot_P62100 [chloroplast] + 0.00138054 prot_P62109 [chloroplast] + 0.00172321 prot_P62113 [chloroplast] -> O2, oxygen [chloroplast] + 4 H+, proton [thylakoidLumen] + 2 Plastoquinol-9 [chloroplast]
   Genes: ATTaz_0_CG10110 and ATTaz_0_CG10310 and ATTaz_0_CG10360 and ATTaz_0_CG10710 and ATTaz_0_CG10850 and ATTaz_0_1G42060 and ATTaz_0_1G59500 and ATTaz_0_1G70150 and ATTaz_0_2G13910 and ATTaz_0_2G29660 and ATTaz_0_2G29860 and ATTaz_0_3G30370 and ATTaz_0_4G14310 and ATTaz_0_5G64940 and AtCg00070 and AtCg00080 and AtCg00220 and AtCg00300 and AtCg00550 and AtCg00560 and AtCg00570 and AtCg00580 and AtCg00690 and AtCg00700

Subsystem: Lightreactions